Cardiolipin Biosynthesis CL(10:0/11:0/19:0/20:0) (SMP0176092, PW177784)

Organism: Homo sapiens
Category: Metabolite Pathway / Metabolic

Description:
Cardiolipin (CL) is an important component of the inner mitochondrial membrane where it constitutes about 20% of the total lipid composition. It is essential for the optimal function of numerous enzymes that are involved in mitochondrial energy metabolism (Wikipedia). Cardiolipin biosynthesis occurs mainly in the mitochondria, but there also exists an alternative synthesis route for CDP-diacylglycerol that takes place in the endoplasmic reticulum. This second route may supplement this pathway. All membrane-localized enzymes are coloured dark green in the image. First, dihydroxyacetone phosphate (or glycerone phosphate) from glycolysis is used by the cytosolic enzyme glycerol-3-phosphate dehydrogenase [NAD(+)] to synthesize sn-glycerol 3-phosphate. Second, the mitochondrial outer membrane enzyme glycerol-3-phosphate acyltransferase esterifies an acyl-group to the sn-1 position of sn-glycerol 3-phosphate to form 1-acyl-sn-glycerol 3-phosphate (lysophosphatidic acid or LPA). Third, the enzyme 1-acyl-sn-glycerol-3-phosphate acyltransferase converts LPA into phosphatidic acid (PA or 1,2-diacyl-sn-glycerol 3-phosphate) by esterifying an acyl-group to the sn-2 position of the glycerol backbone. PA is then transferred to the inner mitochondrial membrane to continue cardiolipin synthesis. Fourth, magnesium-dependent phosphatidate cytidylyltransferase catalyzes the conversion of PA into CDP-diacylglycerol. Fifth, CDP-diacylglycerol--glycerol-3-phosphate 3-phosphatidyltransferase synthesizes phosphatidylglycerophosphate (PGP). Sixth, phosphatidylglycerophosphatase and protein-tyrosine phosphatase dephosphorylates PGP to form phosphatidylglycerol (PG). Last, cardiolipin synthase catalyzes the synthesis of cardiolipin by transferring a phosphatidyl group from a second CDP-diacylglycerol to PG. It requires a divalent metal cation cofactor.

Reactions among these elements:
1. Dihydroxyacetone phosphate + NADH => Glycerol 3-phosphate + NAD; catalysed by Glycerol-3-phosphate dehydrogenase [NAD(+)], cytoplasmic (GPD1)
2. Decanoyl-CoA + Glycerol 3-phosphate => Coenzyme A + LysoPA(10:0/0:0); catalysed by Glycerol-3-phosphate acyltransferase (GPAM), glycerol-3-phosphate acyltransferase

Proteins:
Glycerol-3-phosphate dehydrogenase [NAD(+)], cytoplasmic (GPD1, P21695); 1-Acyl-sn-glycerol-3-phosphate acyltransferase epsilon (AGPAT5, Q9NUQ2); Phosphatidate cytidylyltransferase 2 (CDS2, O95674); CDP-diacylglycerol--glycerol-3-phosphate 3-phosphatidyltransferase, mitochondrial (PGS1, Q32NB8); Phosphatidylglycerophosphatase and protein-tyrosine phosphatase 1 (PTPMT1, Q8WUK0); Glycerol-3-phosphate acyltransferase

Genes in the diagram:
GPAM

Metabolites:
Coenzyme A; Cytidine monophosphate; Cytidine triphosphate; Decanoyl-CoA; Dihydroxyacetone phosphate; Glycerol 3-phosphate; Hydrogen Ion; LysoPA(10:0/0:0); NAD; NADH; PG(16:0/16:0); Phosphate; Pyrophosphate; Undecanoyl-CoA; Water

References:
PMID 16678169, PMID 21173190, PMID 22409430, PMID 18238778, PMID 16460752, PMID 24549054, PMID 7772607, PMID 14702039, PMID 17974005